One subsystem of iHsaEC21_CLEAN_with_HMPV_VBOF (MSBIDynamics/HMPV-Host-VBOF), a genome-scale metabolic model of an organism or community that the file does not name: 5 reactions and 23 genes.
The model file names no subsystems; reactions are grouped by the subsystem or pathway that their identifiers have in BiGG, VMH, KEGG or MetaCyc, so a group may be only a fragment of its pathway.

- (S)-nicotine + UDP-D-glucuronate <=> nicotine-glucuronide + UDP in the CCO-CYTOSOL. RXN66-83 (EC 2.4.1.17), encoded by UGT1A1 [G66_47652] or UGT1A6 [G66_47591] or UGT1A3 [G66_47559] or HS17724 or HS16233 or UGT1A5 [HS09519] or B3GAT2 [HS03557] or B3GAT1 [HS03272] or UGT2B11 [HS10271] or UGT1A4 [HS11970].
- (S)-nicotine + oxygen + a reduced [NADPH-hemoprotein reductase] <=> 2'-hydroxynicotine + an oxidized [NADPH-hemoprotein reductase] + H2O in the CCO-CYTOSOL. RXN66-146 (EC 1.14.14.1), encoded by CYP2E1 [HS05414] or CYP2A6 [HS10343] or CYP4X1 [HS11946] or CYP2S1 [HS09588] or CYP2U1 [HS08023] or CYP2G1P [HS10336].
- (S)-nicotine + oxygen + a reduced [NADPH-hemoprotein reductase] <=> nicotine-Delta1'5'-iminium ion + an oxidized [NADPH-hemoprotein reductase] + 2 H2O in the CCO-CYTOSOL. RXN66-61 (EC 1.14.19.-), encoded by CYP2A6 [HS10343] or CYP4X1 [HS11946] or CYP2S1 [HS09588] or CYP2U1 [HS08023] or CYP2G1P [HS10336].
- nicotine-Delta1'5'-iminium ion + oxygen + H2O <=> cotinine + hydrogen peroxide + H+ in the CCO-CYTOSOL. RXN66-62 (EC 1.2.3.-), encoded by AOX1 [HS06489].
- NADPH + (S)-nicotine + oxygen <=> nicotine-1'-N-oxide + H2O + Nicotinamide adenine dinucleotide phosphate in the CCO-CYTOSOL. RXN66-81 (EC 1.14.13.8), encoded by FMO5 [HS05567] or FMO3 [HS00223] or FMO2 [HS01807] or FMO4 [HS01205] or FMO1 [HS00295] or FMO6 [HS04143].

Subsystem: nicotine degradation IV